Organism: Bos taurus
Category: Metabolic

Description
A triglyceride (TG, triacylglycerol, TAG, or triacylglyceride) is an ester derived from glycerol and three fatty acids. Triglycerides are the main constituents of body fat in humans and other animals, as well as vegetable fat. They are also present in the blood to enable the bidirectional transference of adipose fat and blood glucose from the liver, and are a major component of human skin oils (Wikipedia). De novo biosynthesis of triglycerides is also known as the phosphatidic acid pathway, and it is mainly associated with the liver and adipose tissue. All membrane-localized enzymes are coloured dark green in the image. First, dihydroxyacetone phosphate (or glycerone phosphate) from glycolysis is used by the cytosolic enzyme glycerol-3-phosphate dehydrogenase [NAD(+)] to synthesize sn-glycerol 3-phosphate. Second, the mitochondrial outer membrane enzyme glycerol-3-phosphate acyltransferase esterifies an acyl-group to the sn-1 position of sn-glycerol 3-phosphate to form 1-acyl-sn-glycerol 3-phosphate (lysophosphatidic acid or LPA). The next three steps are localized to the endoplasmic reticulum membrane. The enzyme 1-acyl-sn-glycerol-3-phosphate acyltransferase converts LPA into phosphatidic acid (1,2-diacyl-sn-glycerol 3-phosphate) by esterifying an acyl-group to the sn-2 position of the glycerol backbone. Next, magnesium-dependent phosphatidate phosphatase catalyzes the conversion of phosphatidic acid into diacylglycerol. Last, the enzyme diacylglycerol O-acyltransferase synthesizes triacylglycerol from diacylglycerol and a fatty acyl-CoA.

Reactions and transport
1. NADH + Dihydroxyacetone phosphate + Hydrogen Ion => NAD + Glycerol 3-phosphate; catalysed by Glycerol-3-phosphate dehydrogenase [NAD(+)], cytoplasmic (GPD1)
2. gamma-Linolenoyl-CoA + Glycerol 3-phosphate => Coenzyme A + LPA(18:3(6Z,9Z,12Z)/0:0); catalysed by Dihydroxyacetone phosphate acyltransferase (GNPAT)
3. Transport: LPA(18:3(6Z,9Z,12Z)/0:0) [Mitochondrial Outer Membrane] => LPA(18:3(6Z,9Z,12Z)/0:0) [Endoplasmic Reticulum Membrane]
4. alpha-Linolenoyl-CoA + LPA(18:3(6Z,9Z,12Z)/0:0) => Coenzyme A + PA(18:3(6Z,9Z,12Z)/18:3(9Z,12Z,15Z)); catalysed by 1-acyl-sn-glycerol-3-phosphate acyltransferase alpha (AGPAT1)
5. Water + PA(18:3(6Z,9Z,12Z)/18:3(9Z,12Z,15Z)) => DG(18:3(6Z,9Z,12Z)/18:3(9Z,12Z,15Z)/0:0) + Phosphate; catalysed by Lipin 1 (LPIN1)
6. Gondoyl-CoA + DG(18:3(6Z,9Z,12Z)/18:3(9Z,12Z,15Z)/0:0) => Coenzyme A + TG(18:3(6Z,9Z,12Z)/18:3(9Z,12Z,15Z)/20:1(11Z)); catalysed by Diacylglycerol O-acyltransferase 1 (DGAT1)

Linked pathways
Glycolysis via Dihydroxyacetone phosphate

Proteins
Glycerol-3-phosphate dehydrogenase [NAD(+)], cytoplasmic (GPD1, Q5EA88); Dihydroxyacetone phosphate acyltransferase (GNPAT, A4IF87); Lipin 1 (LPIN1, E1BPE8); Diacylglycerol O-acyltransferase 1 (DGAT1, Q8MK44); 1-acyl-sn-glycerol-3-phosphate acyltransferase alpha (AGPAT1, Q95JH2)

Metabolites
Coenzyme A; DG(18:3(6Z,9Z,12Z)/18:3(9Z,12Z,15Z)/0:0); Dihydroxyacetone phosphate; Glycerol 3-phosphate; Gondoyl-CoA; Hydrogen Ion; LPA(18:3(6Z,9Z,12Z)/0:0); NAD; NADH; PA(18:3(6Z,9Z,12Z)/18:3(9Z,12Z,15Z)); Phosphate; TG(18:3(6Z,9Z,12Z)/18:3(9Z,12Z,15Z)/20:1(11Z)); Water; alpha-Linolenoyl-CoA; gamma-Linolenoyl-CoA

References
PMID 8944226

Pathway: De Novo Triacylglycerol Biosynthesis TG(18:3(6Z,9Z,12Z)/18:3(9Z,12Z,15Z)/20:1(11Z)) (SMP0075634, PW076650)